L_lactis_310 (DriesClose/Validation-PaRMMoSaHN): PWY-8187
Organism: an organism or community that the file does not name
8 reactions and 6 genes.

1. L-Arginine iminohydrolase, EC 3.5.3.6
   H2O + L-Arginine → Citrulline + NH3  (cytosol)
   Genes: MAHDIM_11705

2. Carbamoyl-phosphate:L-ornithine carbamoyltransferase, EC 2.1.3.3
   Carbamoylphosphate + Ornithine → Phosphate + H+ + Citrulline  (cytosol)
   Genes: MAHDIM_04755 or MAHDIM_09605 or MAHDIM_11700

3. trans-4-Hydroxy-L-proline:NAD+ 5-oxidoreductase, EC 1.5.1.2
   NAD + trans-4-Hydroxy-L-proline → 2 H+ + NADH + 3-Hydroxy-L-1-pyrroline-5-carboxylate  (cytosol)
   Genes: MAHDIM_08485 or MAHDIM_10940

4. trans-4-Hydroxy-L-proline:NADP+ 5-oxidoreductase, EC 1.5.1.2
   NADP + trans-4-Hydroxy-L-proline → 2 H+ + NADPH + 3-Hydroxy-L-1-pyrroline-5-carboxylate  (cytosol)
   Genes: MAHDIM_08485 or MAHDIM_10940

5. L-glutamate 5-semialdehyde dehydratase (spontaneous)
   L-Glutamate5-semialdehyde → H2O + H+ + 1-Pyrroline-5-carboxylate  (cytosol)

6. L-Proline:NAD+ 5-oxidoreductase, EC 1.5.1.2
   2 H+ + NADH + 1-Pyrroline-5-carboxylate → NAD + L-Proline  (cytosol)
   Genes: MAHDIM_08485 or MAHDIM_10940

7. proline oxidase, EC 1.5.1.2
   L-Proline + Ubiquinone-8 → H+ + 1-Pyrroline-5-carboxylate + Ubiquinol-8  (cytosol)
   Genes: MAHDIM_08485 or MAHDIM_10940

8. L-Proline:NADP+ 5-oxidoreductase, EC 1.5.1.2
   2 H+ + NADPH + 1-Pyrroline-5-carboxylate → NADP + L-Proline  (cytosol)
   Genes: MAHDIM_08485 or MAHDIM_10940